Porphyrin and chlorophyll metabolism in Streptomyces coelicolor A3(2)
Subsystem of model_cameo (sulheim/iKS1317), a genome-scale metabolic model of Streptomyces coelicolor A3(2). It holds 9 reactions and 14 genes.
The model file names no subsystems; reactions are grouped by the subsystem or pathway that their identifiers have in BiGG, VMH, KEGG or MetaCyc, so a group may be only a fragment of its pathway.

reaction | equation | compartment | EC | gene rule | PMID
cob(I)yrinic acid a,c-diamide adenosyltransferase | H+ + ATP + Cob(I)yrinate a,c diamide -> Adenosyl cobyrinate diamide + Inorganic triphosphate | cytoplasm | 2.5.1.17 | SCO1851 or SCO5381 | -
precorrin-3B C17-methyltransferase | Precorrin 3B + S-Adenosyl-L-methionine -> S-Adenosyl-L-homocysteine + 3 H+ + Precorrin 4 | cytoplasm | 2.1.1.131 | SCO1857 | -
precorrin-4 C11-methyltransferase | S-Adenosyl-L-methionine + Precorrin 4 -> S-Adenosyl-L-homocysteine + H+ + Precorrin 5 | cytoplasm | 2.1.1.133 | SCO1855 | -
precorrin-2 C20-methyltransferase | S-Adenosyl-L-methionine + dihydrosirohydrochlorin -> S-Adenosyl-L-homocysteine + H+ + Precorrin 3A | cytoplasm | 2.1.1.130 | SCO1853 | -
precorrin-6A reductase | NADPH + H+ + Precorrin 6A -> NADP+ + Precorrin 6B | cytoplasm | 1.3.1.54 | SCO3283 | -
precorrin-6Y C5,15-methyltransferase (decarboxylating) | Precorrin 6B + 2 S-Adenosyl-L-methionine -> 2 S-Adenosyl-L-homocysteine + Precorrin 8 + CO2 + 2 H+ | cytoplasm | 2.1.1.132 | SCO1555 or SCO1856 | -
ferroxidase | O2 + 4 H+ + 4 Fe2+ -> 4 Fe3+ + 2 H2O | cytoplasm | 1.16.3.1 | (SCO3439 and SCO3440) and SCO6712 | -
uroporphyrinogen-I synthase | Hydroxymethylbilane -> H2O + Uroporphyrinogen I | cytoplasm | - | SCO2958 or SCO3317 | -
Uroporphyrinogen decarboxylase | Uroporphyrinogen I + 4 H+ -> Coproporphyrinogen I + 4 CO2 | cytoplasm | 4.1.1.37 | SCO6031 | -

Genes: SCO1851, SCO5381, SCO1855, SCO1857, SCO1853, SCO3283, SCO1555, SCO1856, SCO3439, SCO3440, SCO6712, SCO2958, SCO3317, SCO6031